One subsystem of IJN1463EXP_duplicated (brsynth/damn_library), a genome-scale metabolic model of Pseudomonas putida KT2440: 3 reactions and 2 genes.
The model file names no subsystems; reactions are grouped by the subsystem or pathway that their identifiers have in BiGG, VMH, KEGG or MetaCyc, so a group may be only a fragment of its pathway.

- 2-phospho-4-(cytidine 5'-diphospho)-2-C-methyl-D-erythritol → 2-C-methyl-D-erythritol 2,4-cyclodiphosphate + CMP in the cytosol. 2-C-methyl-D-erythritol 2,4-cyclodiphosphate synthase (EC 4.6.1.12), encoded by ispF.
- 2-C-methyl-D-erythritol 4-phosphate + CTP → 4-(cytidine 5'-diphospho)-2-C-methyl-D-erythritol + Diphosphate in the cytosol. 2-C-methyl-D-erythritol 4-phosphate cytidylyltransferase, encoded by ispD.
- 2-phospho-4-(cytidine 5'-diphospho)-2-C-methyl-D-erythritol → 2-C-methyl-D-erythritol 2,4-cyclodiphosphate + CMP in the cytosol. 2-C-methyl-D-erythritol 2,4-cyclodiphosphate synthase (EC 4.6.1.12), encoded by ispF.

Subsystem: Cofactor and Prosthetic Group Biosynthesis, Terpenoid backbone biosynthesis